Akkermansia muciniphila ATCC BAA 835 (maitevs/proyecto_redes): Vitamin B6 metabolism
Organism: Akkermansia muciniphila
4 reactions and 4 genes.
The model file names no subsystems; reactions are grouped by the subsystem or pathway that their identifiers have in BiGG, VMH, KEGG or MetaCyc, so a group may be only a fragment of its pathway.

1. Pyridoxamine 5'-Phosphate Oxidase (PYAM5POr)
   H2O + O2 + Pyridoxamine 5-phosphate → Hydrogen peroxide + Ammonium + Pyridoxal 5-phosphate  (cytosol)
   Genes: 349741_23_peg_1490

2. Pyridoxine 5-phosphate synthase (PDX5PSYN)
   3-Amino-2-oxopropyl phosphate + 1-deoxy-D-xylulose 5-phosphate → H+ + 2 H2O + Pyridoxine 5-phosphate + phosphate  (cytosol)
   Genes: 349741_6_1369_peg

3. Pyridoxine 5'-Phosphate Oxidase (PDX5PO)
   O2 + Pyridoxine 5-phosphate → Hydrogen peroxide + Pyridoxal 5-phosphate  (cytosol)
   Genes: 349741_6_1431_peg

4. NAD-dependent threonine 4-phosphate dehydrogenase (PHTHRDH)
   NAD+ + O-Phospho-4-hydroxy-L-threonine ⇌ 2-Amino-3-oxo-4-phosphonooxybutyrate + H+ + NADH  (cytosol)
   Genes: 349741_6_1678_6_peg